One subsystem of Path2Models BMID000000140392, a genome-scale metabolic model of Desulfomicrobium baculatum (strain DSM 4028 / VKM B-1378): 16 reactions and 17 genes.
The model assigns no subsystems; reactions are grouped by the KEGG pathway of their KEGG reaction, so a group may be only a fragment of its pathway. Arrows are two-way because the pipeline did not curate directions.

1. 1-Deoxy-D-xylulose-5-phosphate pyruvate-lyase (carboxylating), EC 2.2.1.7
   H(+) + pyruvate + D-glyceraldehyde 3-phosphate ⇌ CO(2) + 1-deoxy-D-xylulose 5-phosphate(2-)  (intracellular)
   Genes: Dbac_0943 or MetaCyc_GI50_971_MONOMER

2. 1-Deoxy-D-xylulose-5-phosphate isomeroreductase, EC 1.1.1.267
   H(+) + NADPH + 1-deoxy-D-xylulose 5-phosphate(2-) ⇌ 2-C-methyl-D-erythritol 4-phosphate(2-) + NADP(+)  (intracellular)
   Genes: Dbac_2382 or MetaCyc_GI50_2429_MONOMER

3. CTP: 2-C-Methyl-D-erythritol 4-phosphate cytidylyltransferase, EC 2.7.7.60
   H(+) + diphosphate(3-) + 4-CDP-2-C-methyl-D-erythritol(2-) ⇌ H(+) + 2-C-methyl-D-erythritol 4-phosphate(2-) + CTP(3-)  (intracellular)
   Genes: Dbac_1950 or MetaCyc_GI50_1993_MONOMER

4. dimethyallyl diphosphate:NADP+ oxidoreductase, EC 1.17.1.2
   Dimethylallyl diphosphate + H2O + NADP(+) ⇌ H(+) + NADPH + 1-hydroxy-2-methyl-2-(E)-butenyl 4-diphosphate  (intracellular)
   Genes: Dbac_3462 or MetaCyc_GI50_3537_MONOMER

5. (E)-4-hydroxy-3-methylbut-2-en-1-yl-diphosphate:oxidized ferredoxin oxidoreductase (hydrating), EC 1.17.7.1
   H(+) + 2-C-methyl-D-erythritol 2,4-cyclic diphosphate(2-) + 2 reduced ferredoxin ⇌ 2 oxidized ferredoxin + H2O + 1-hydroxy-2-methyl-2-(E)-butenyl 4-diphosphate  (intracellular)
   Genes: Dbac_0935 or MetaCyc_GI50_963_MONOMER

6. R08210, EC 1.17.1.2
   Dimethylallyl diphosphate + H2O + NAD(+) ⇌ H(+) + NADH(2-) + 1-hydroxy-2-methyl-2-(E)-butenyl 4-diphosphate  (intracellular)
   Genes: Dbac_3462

7. isopentenyl-diphosphate:NAD(P)+ oxidoreductase, EC 1.17.1.2
   H2O + NADP(+) + Isopentenyl diphosphate ⇌ H(+) + NADPH + 1-hydroxy-2-methyl-2-(E)-butenyl 4-diphosphate  (intracellular)
   Genes: Dbac_3462 or MetaCyc_GI50_3537_MONOMER

8. isopentenyl-diphosphate:NAD+ oxidoreductase, EC 1.17.1.2
   H2O + NAD(+) + Isopentenyl diphosphate ⇌ H(+) + NADH(2-) + 1-hydroxy-2-methyl-2-(E)-butenyl 4-diphosphate  (intracellular)
   Genes: Dbac_3462

9. ATP:4-(Cytidine 5'-diphospho)-2-C-methyl-D-erythritol 2-phosphotransferase, EC 2.7.1.148
   H(+) + 4-CDP-2-C-methyl-D-erythritol 2-phosphate + ADP ⇌ 4-CDP-2-C-methyl-D-erythritol(2-) + ATP  (intracellular)
   Genes: Dbac_0672 or MetaCyc_GI50_695_MONOMER

10. 2-Phospho-4-(cytidine 5'-diphospho)-2-C-methyl-D-erythritol CMP-lyase (cyclizing), EC 4.6.1.12
   4-CDP-2-C-methyl-D-erythritol 2-phosphate ⇌ 2-C-methyl-D-erythritol 2,4-cyclic diphosphate(2-) + CMP  (intracellular)
   Genes: Dbac_1950 or MetaCyc_GI50_1993_MONOMER

11. Isopentenyl-diphosphate delta3-delta2-isomerase, EC 5.3.3.2
   Dimethylallyl diphosphate ⇌ Isopentenyl diphosphate  (intracellular)
   Genes: Dbac_0666

12. GPPSYN-RXN, EC 2.5.1.1, 2.5.1.10, 2.5.1.29
   Dimethylallyl diphosphate + Isopentenyl diphosphate ⇌ Geranyl diphosphate + diphosphate(3-)  (intracellular)
   Genes: Dbac_0942

13. Geranyl-diphosphate:isopentenyl-diphosphate geranyltrans-transferase, EC 2.5.1.1, 2.5.1.10, 2.5.1.29
   Geranyl diphosphate + Isopentenyl diphosphate ⇌ diphosphate(3-) + Farnesyl diphosphate  (intracellular)
   Genes: Dbac_0942

14. (2E,6E)-farnesyl-diphosphate:isopentenyl-diphosphate cistransferase (adding 8 isopentenyl units), EC 2.5.1.31
   Farnesyl diphosphate + 8 Isopentenyl diphosphate ⇌ 8 diphosphate(3-) + Undecaprenyl diphosphate  (intracellular)
   Genes: Dbac_2380 or MetaCyc_GI50_2427_MONOMER

15. trans,trans-Farnesyl-diphosphate:isopentenyl-diphosphate farnesyltranstransferase, EC 2.5.1.29
   Farnesyl diphosphate + Isopentenyl diphosphate ⇌ diphosphate(3-) + Geranylgeranyl diphosphate  (intracellular)
   Genes: Dbac_0942

16. (2E,6E)-farnesyl-diphosphate:isopentenyl-diphosphate farnesyltranstransferase (adding 5 isopentenyl units), EC 2.5.1.90
   Farnesyl diphosphate + 5 Isopentenyl diphosphate ⇌ 5 diphosphate(3-) + all-trans-Octaprenyl diphosphate  (intracellular)
   Genes: Dbac_3011

Subsystem: Terpenoid backbone biosynthesis